One subsystem of EcanceriGB1 (maureencarey/paradigm), a genome-scale metabolic model of an organism or community that the file does not name: 3 reactions and 2 genes.
The model file names no subsystems; reactions are grouped by the subsystem or pathway that their identifiers have in BiGG, VMH, KEGG or MetaCyc, so a group may be only a fragment of its pathway.

- 5-Methylcytosine + H2O + H+ => Ammonium + Thymine in the cytoplasm. 5-Methylcytosine aminohydrolase (EC 3.5.4.1), encoded by ECANGB1_1593-t39_1-p1. Rhea 30759, 30760; KEGG R01411; MetaNetX MNXR101425.
- ATP + Ammonium + UTP => ADP + CTP + 2 H+ + Phosphate in the cytoplasm. CTP synthase  NH3 (EC 6.3.4.2), encoded by ECANGB1_1428-t39_1-p1. Rhea 16598, 16597; KEGG R00571; MetaNetX MNXR96944.
- AMP + Inorganic triphosphate => ADP + Diphosphate in the cytoplasm. Adenylate kinase (Inorganic triphosphate) (EC 2.7.4.3), no gene assigned. MetaNetX MNXR95451.

Subsystem: Nucleotide Metabolism